Cardiolipin Biosynthesis CL(i-14:0/i-16:0/21:0/23:0) (PW603498)

Organism: Bos taurus
Category: Metabolic
Propagated by homology from PW463784

Reactions among these elements:
1. Dihydroxyacetone phosphate + NADH => Glycerol 3-phosphate + NAD; catalysed by Glycerol-3-phosphate dehydrogenase [NAD(+)], cytoplasmic (GPD1)
2. Isotetradecanoyl-CoA + Glycerol 3-phosphate => Coenzyme A + LysoPA(i-14:0/0:0); catalysed by Glycerol-3-phosphate acyltransferase
3. LysoPA(i-14:0/0:0) + Isohexadecanoyl-CoA => PA(i-14:0/i-16:0) + Coenzyme A; catalysed by 1-Acyl-sn-glycerol-3-phosphate acyltransferase epsilon
4. Cytidine triphosphate + PA(i-14:0/i-16:0) => Pyrophosphate + CDP-DG(i-14:0/i-16:0); catalysed by Phosphatidate cytidylyltransferase 2
5. CDP-DG(i-14:0/i-16:0) + Glycerol 3-phosphate => PGP(i-14:0/i-16:0) + Cytidine monophosphate; catalysed by CDP-diacylglycerol--glycerol-3-phosphate 3-phosphatidyltransferase, mitochondrial

Proteins:
Glycerol-3-phosphate dehydrogenase [NAD(+)], cytoplasmic (GPD1, Q5EA88); Glycerol-3-phosphate dehydrogenase [NAD(+)], cytoplasmic (GPD1, Q2HJE6); Phosphatidate cytidylyltransferase 2 (CDS2, A0JNC1); CDP-diacylglycerol--glycerol-3-phosphate 3-phosphatidyltransferase, mitochondrial (PGS1, Q2KJ28); Glycerol-3-phosphate acyltransferase; 1-Acyl-sn-glycerol-3-phosphate acyltransferase epsilon; Phosphatidylglycerophosphatase and protein-tyrosine phosphatase 1; Cardiolipin synthase

Genes in the diagram:
GPAM, AGPAT4, PTPMT1, CRLS1

Metabolites:
CDP-DG(i-14:0/i-16:0); Coenzyme A; Cytidine monophosphate; Cytidine triphosphate; Dihydroxyacetone phosphate; Glycerol 3-phosphate; Hydrogen Ion; Isohexadecanoyl-CoA; Isotetradecanoyl-CoA; LysoPA(i-14:0/0:0); NAD; NADH; PA(i-14:0/i-16:0); PG(16:0/16:0); PGP(i-14:0/i-16:0); Phosphate; Pyrophosphate; Water

Description:
Cardiolipin (CL) is an important component of the inner mitochondrial membrane where it constitutes about 20% of the total lipid composition. It is essential for the optimal function of numerous enzymes that are involved in mitochondrial energy metabolism (Wikipedia). Cardiolipin biosynthesis occurs mainly in the mitochondria, but there also exists an alternative synthesis route for CDP-diacylglycerol that takes place in the endoplasmic reticulum. This second route may supplement this pathway. All membrane-localized enzymes are coloured dark green in the image. First, dihydroxyacetone phosphate (or glycerone phosphate) from glycolysis is used by the cytosolic enzyme glycerol-3-phosphate dehydrogenase [NAD(+)] to synthesize sn-glycerol 3-phosphate. Second, the mitochondrial outer membrane enzyme glycerol-3-phosphate acyltransferase esterifies an acyl-group to the sn-1 position of sn-glycerol 3-phosphate to form 1-acyl-sn-glycerol 3-phosphate (lysophosphatidic acid or LPA). Third, the enzyme 1-acyl-sn-glycerol-3-phosphate acyltransferase converts LPA into phosphatidic acid (PA or 1,2-diacyl-sn-glycerol 3-phosphate) by esterifying an acyl-group to the sn-2 position of the glycerol backbone. PA is then transferred to the inner mitochondrial membrane to continue cardiolipin synthesis. Fourth, magnesium-dependent phosphatidate cytidylyltransferase catalyzes the conversion of PA into CDP-diacylglycerol. Fifth, CDP-diacylglycerol--glycerol-3-phosphate 3-phosphatidyltransferase synthesizes phosphatidylglycerophosphate (PGP). Sixth, phosphatidylglycerophosphatase and protein-tyrosine phosphatase dephosphorylates PGP to form phosphatidylglycerol (PG). Last, cardiolipin synthase catalyzes the synthesis of cardiolipin by transferring a phosphatidyl group from a second CDP-diacylglycerol to PG. It requires a divalent metal cation cofactor.